A KEGG organism pathway
Organism: Dehalococcoides mccartyi CG5 (Prokaryotes > Bacteria > Chloroflexota > Dehalococcoides)
The steps and any description are KEGG's general ones. This genome's genes are matched to them by orthology.

Reactions:
- Glycine => L-Serine. 5,10-Methylenetetrahydrofolate + Glycine + H2O <=> Tetrahydrofolate + L-Serine (R00945, EC 2.1.2.1). Catalysed by glycine hydroxymethyltransferase: glyA (X794_01605).
- 2-Phospho-D-glycerate <=> Phosphoenolpyruvate. 2-Phospho-D-glycerate <=> Phosphoenolpyruvate + H2O (R00658, EC 4.2.1.11). Catalysed by enolase 1/2/3: eno (X794_02375).
- Oxaloacetate => (S)-Malate. (S)-Malate + NAD+ <=> Oxaloacetate + NADH + H+ (R00342, EC 1.1.1.37). Catalysed by malate dehydrogenase: X794_01680.
- Coenzyme M 7-mercaptoheptanoylthreonine-phosphate heterodisulfide => Coenzyme B + Coenzyme M. Coenzyme B + Coenzyme M + 2 Reduced ferredoxin + 2 H+ <=> Coenzyme M 7-mercaptoheptanoylthreonine-phosphate heterodisulfide + 2 Oxidized ferredoxin + 2 Hydrogen (R11943, EC 1.8.98.5). Catalysed by F420-non-reducing hydrogenase large subunit: X794_02475; F420-non-reducing hydrogenase small subunit: X794_02470.
- Acetate <=> Acetyl-CoA. ATP + Acetate + CoA <=> AMP + Diphosphate + Acetyl-CoA (R00235, EC 6.2.1.1). Catalysed by acetyl-CoA synthetase: X794_05035.
- Acetyl-CoA => 5-Methyl-5,6,7,8-tetrahydromethanopterin. Acetyl-CoA + 5,6,7,8-Tetrahydromethanopterin <=> CoA + 5-Methyl-5,6,7,8-tetrahydromethanopterin + CO (R09096). Catalysed by acetyl-CoA decarbonylase/synthase, CODH/ACS complex subunit delta: X794_02730; acetyl-CoA decarbonylase/synthase, CODH/ACS complex subunit gamma: X794_02720.
- (2R)-3-Sulfolactate => 3-Sulfopyruvate. (2R)-3-Sulfolactate + NAD+ <=> 3-Sulfopyruvate + NADH + H+ (R07136, EC 1.1.1.37). Catalysed by malate dehydrogenase: X794_01680.
- Glycerone phosphate <=> D-Fructose 1,6-bisphosphate. D-Fructose 1,6-bisphosphate <=> Glycerone phosphate + D-Glyceraldehyde 3-phosphate (R01068, EC 4.1.2.13). Catalysed by fructose 1,6-bisphosphate aldolase/phosphatase: X794_05110.
- D-Fructose 1,6-bisphosphate => D-Fructose 6-phosphate. D-Fructose 1,6-bisphosphate + H2O <=> D-Fructose 6-phosphate + Orthophosphate (R00762, EC 3.1.3.11). Catalysed by fructose 1,6-bisphosphate aldolase/phosphatase: X794_05110.
- D-Fructose 6-phosphate => D-Fructose 1,6-bisphosphate. ATP + D-Fructose 6-phosphate <=> ADP + D-Fructose 1,6-bisphosphate (R00756, EC 2.7.1.11). Catalysed by 6-phosphofructokinase 2: X794_05715.
- 3-Phospho-D-glycerate => 3-Phosphonooxypyruvate. 3-Phospho-D-glycerate + NAD+ <=> 3-Phosphonooxypyruvate + NADH + H+ (R01513, EC 1.1.1.95). Catalysed by D-3-phosphoglycerate dehydrogenase / 2-oxoglutarate reductase: X794_02405.
- CO2 <=> CO. CO + H2O + 2 Oxidized ferredoxin <=> CO2 + 2 Reduced ferredoxin + 2 H+ (R07157, EC 1.2.7.4). Catalysed by anaerobic carbon-monoxide dehydrogenase iron sulfur subunit: X794_04770.
- CO => Acetyl-CoA. Acetyl-CoA + Tetrahydrosarcinapterin <=> CoA + 5-Methyl-H4SPT + CO (R10219). Catalysed by acetyl-CoA decarbonylase/synthase, CODH/ACS complex subunit delta: X794_02730; acetyl-CoA decarbonylase/synthase, CODH/ACS complex subunit gamma: X794_02720.
- L-Serine => 5,10-Methylenetetrahydromethanopterin. L-Serine + 5,6,7,8-Tetrahydromethanopterin <=> 5,10-Methylenetetrahydromethanopterin + Glycine + H2O (R09099, EC 2.1.2.1). Catalysed by glycine hydroxymethyltransferase: glyA.
- 2-Phospho-D-glycerate <=> 3-Phospho-D-glycerate (R01518, EC 5.4.2.12). Catalysed by 2,3-bisphosphoglycerate-independent phosphoglycerate mutase: X794_02940, X794_07435.
- Formate => CO2. Formate + NAD+ <=> H+ + CO2 + NADH (R00519, EC 1.17.1.9). Catalysed by formate dehydrogenase major subunit: X794_00795; formate dehydrogenase iron-sulfur subunit: X794_00515.
- Acetyl-CoA => Pyruvate. 2 Reduced ferredoxin + Acetyl-CoA + CO2 + 2 H+ <=> 2 Oxidized ferredoxin + Pyruvate + CoA (R01196, EC 1.2.7.1). Catalysed by pyruvate ferredoxin oxidoreductase alpha subunit: porA (X794_02850); pyruvate ferredoxin oxidoreductase beta subunit: X794_02855; pyruvate ferredoxin oxidoreductase delta subunit: X794_02845; pyruvate ferredoxin oxidoreductase gamma subunit: X794_02840.
- Pyruvate => Phosphoenolpyruvate. ATP + Pyruvate + H2O <=> AMP + Phosphoenolpyruvate + Orthophosphate (R00199, EC 2.7.9.2). Catalysed by pyruvate, water dikinase: X794_02180.
- Coenzyme F420 => Reduced coenzyme F420. Coenzyme F420 + Hydrogen <=> Reduced coenzyme F420 (R03025, EC 1.12.98.1). Catalysed by coenzyme F420 hydrogenase subunit delta: X794_02480.

Compounds on the reference map, across all species:
CO2; Pyruvate; Acetyl-CoA; Acetate; Oxaloacetate; Glycine; Glyoxylate; Formate; L-Serine; Formaldehyde; Phosphoenolpyruvate; L-Tyrosine; D-Fructose 6-phosphate; Tetrahydrofolate; Glycerone phosphate; D-Glyceraldehyde 3-phosphate; Methanol; 5,10-Methylenetetrahydrofolate; (S)-Malate; Hydroxypyruvate; Glycerone; 3-Phospho-D-glycerate; D-Ribulose 5-phosphate; Methylamine; Acetyl phosphate; D-Xylulose 5-phosphate; CO; D-Glycerate; 2-Oxoadipate; D-Fructose 1,6-bisphosphate; Tyramine; Dimethylamine; Trimethylamine; Sulfoacetaldehyde; 2-Phospho-D-glycerate; Methanofuran; Coenzyme F420; Formylmethanofuran; O-Phospho-L-serine; S-Formylglutathione; N-Methyl-L-glutamate; Reduced coenzyme F420; Trimethylamine N-oxide; 5,6,7,8-Tetrahydromethanopterin; 5-Formyl-5,6,7,8-tetrahydromethanopterin; Methane; 3-Phosphonooxypyruvate; Coenzyme M; 2-(Methylthio)ethanesulfonate; 5,10-Methenyltetrahydromethanopterin; L-Malyl-CoA; 5,10-Methylenetetrahydromethanopterin; 5-Methyl-5,6,7,8-tetrahydromethanopterin; Coenzyme B; 5-Amino-6-(1-D-ribitylamino)uracil; Coenzyme M 7-mercaptoheptanoylthreonine-phosphate heterodisulfide; 3-Sulfopyruvate; D-arabino-Hex-3-ulose 6-phosphate; (2R)-O-Phospho-3-sulfolactate; (2R)-3-Sulfolactate; S-(Hydroxymethyl)glutathione; (R)-(Homo)2-citrate; 2-Oxopimelate; 2-Oxosuberate; 7-Oxoheptanoic acid; 7-Mercaptoheptanoic acid; 7-Mercaptoheptanoylthreonine; (-)-threo-Iso(homo)2-citrate; (R)-(Homo)3-citrate; (-)-threo-Iso(homo)3-citrate; 5-Methyl-H4SPT; Tetrahydrosarcinapterin; Coenzyme F420-3; Coenzyme F420-1; Coenzyme F420-0; 7,8-Didemethyl-8-hydroxy-5-deazariboflavin; (2S)-Lactyl-2-diphospho-5'-guanosine; (2S)-2-Phospholactate; cis-(Homo)2-aconitate; cis-(Homo)3-aconitate; gamma-Glutamyltyramine; (5-Formylfuran-3-yl)methyl phosphate; [5-(Aminomethyl)furan-3-yl]methyl phosphate; [5-(Aminomethyl)furan-3-yl]methyl diphosphate; (4-{4-[2-(gamma-L-Glutamylamino)ethyl]phenoxymethyl}furan-2-yl)methanamine; 5-Amino-5-(4-hydroxybenzyl)-6-(D-ribitylimino)-5,6-dihydrouracil; Dehydro coenzyme F420-0; Enolpyruvoyl-2-diphospho-5'-guanosine

Name of this pathway: Methane metabolism - Dehalococcoides mccartyi CG5
KEGG pathway dmz00680
Class: Metabolism > Energy metabolism

Methane is metabolized principally by methanotrophs and methanogens in the global carbon cycle. Methanotrophs consume methane as the only source of carbon, while methanogens produce methane as a metabolic byproduct. Methylotrophs, which are microorganisms that can obtain energy for growth by oxidizing one-carbon compounds, such as methanol and methane, are situated between methanotrophs and methanogens. Methanogens can obtain energy for growth by converting a limited number of substrates to methane under anaerobic conditions. Three types of methanogenic pathways are known: CO2 to methane, methanol to methane, and acetate to methane. Methanogens use 2-mercaptoethanesulfonate (CoM; coenzyme M) as the terminal methyl carrier in methanogenesis and have four enzymes for CoM biosynthesis. Coenzyme B-Coenzyme M heterodisulfide reductase (Hdr), requiring for the final reaction steps of methanogenic pathway, is divided into two types: cytoplasmic HdrABC in most methanogens and membrane-bound HdrED in Methanosarcina species. In methanotrophs and methyltrophs methane is oxidized to form formaldehyde, which is at the diverging point for further oxidation to CO2 for energy source and assimilation for biosynthesis. There are three pathways that convert formaldehyde to C2 or C3 compounds: serine pathway, ribulose monophosphate pathway, and xylulose monophosphate pathway. The first two pathways are found in prokaryotes and the third is found in yeast. As a special case of methylotrophs, various amines can be used as carbon sources in trimethylamine metabolism.

Related pathways:
- Glycolysis / Gluconeogenesis; Pentose phosphate pathway; Glycine, serine and threonine metabolism; Lysine biosynthesis; Glyoxylate and dicarboxylate metabolism; Other carbon fixation pathways; Riboflavin metabolism; Folate biosynthesis; Nitrogen metabolism; Sulfur metabolism
